# Arginine and proline metabolism - Methylosinus sp. 3S-1
KEGG pathway myss00330
Organism: Methylosinus sp. 3S-1 (Prokaryotes > Bacteria > Alphaproteobacteria > Methylosinus)
Genes are placed on KEGG's reference pathway by orthology. The organism may not use every step.
Only part of this genome's gene assignments is listed here.
Class: Metabolism > Amino acid metabolism

Proline degradation, proline => glutamate (module M00970, complete in this genome):
Step 1: L-Proline => (S)-1-Pyrroline-5-carboxylate. L-Proline + Quinone <=> (S)-1-Pyrroline-5-carboxylate + Hydroquinone (R01253, EC 1.5.5.2). Catalysed by RHH-type transcriptional regulator, proline utilization regulon repressor / proline dehydrogenase / delta 1-pyrroline-5-carboxylate dehydrogenase: putA (Ms3S1_25600).
Step 2: (S)-1-Pyrroline-5-carboxylate <=> L-Glutamate 5-semialdehyde. L-Glutamate 5-semialdehyde <=> (S)-1-Pyrroline-5-carboxylate + H2O (R03314). Non-enzymatic.
Step 3: L-Glutamate 5-semialdehyde => L-Glutamate. L-Glutamate 5-semialdehyde + NADP+ + H2O <=> L-Glutamate + NADPH + H+ (R13148, EC 1.2.1.88). Catalysed by RHH-type transcriptional regulator, proline utilization regulon repressor / proline dehydrogenase / delta 1-pyrroline-5-carboxylate dehydrogenase: putA.

Further reactions:
- L-Glutamate => L-Glutamyl 5-phosphate. ATP + L-Glutamate <=> ADP + L-Glutamyl 5-phosphate (R00239, EC 2.7.2.11). Catalysed by glutamate 5-kinase: proB (Ms3S1_04420).
- L-Ornithine => Putrescine. L-Ornithine <=> Putrescine + CO2 (R00670, EC 4.1.1.17). Catalysed by ornithine decarboxylase: Ms3S1_13320.
- L-Glutamate 5-semialdehyde => L-Glutamate. L-Glutamate 5-semialdehyde + NAD+ + H2O <=> L-Glutamate + NADH + H+ (R00245, EC 1.2.1.88). Catalysed by RHH-type transcriptional regulator, proline utilization regulon repressor / proline dehydrogenase / delta 1-pyrroline-5-carboxylate dehydrogenase: putA.
- (S)-1-Pyrroline-5-carboxylate => L-Glutamate. (S)-1-Pyrroline-5-carboxylate + NAD+ + 2 H2O <=> L-Glutamate + NADH + H+ (R00707, EC 1.2.1.88). Catalysed by RHH-type transcriptional regulator, proline utilization regulon repressor / proline dehydrogenase / delta 1-pyrroline-5-carboxylate dehydrogenase: putA.
- L-4-Hydroxyglutamate semialdehyde => L-erythro-4-Hydroxyglutamate. L-erythro-4-Hydroxyglutamate + NADH + H+ <=> L-4-Hydroxyglutamate semialdehyde + NAD+ + H2O (R05051, EC 1.2.1.88). Catalysed by RHH-type transcriptional regulator, proline utilization regulon repressor / proline dehydrogenase / delta 1-pyrroline-5-carboxylate dehydrogenase: putA.
- L-1-Pyrroline-3-hydroxy-5-carboxylate => L-erythro-4-Hydroxyglutamate. L-1-Pyrroline-3-hydroxy-5-carboxylate + NAD+ + 2 H2O <=> L-erythro-4-Hydroxyglutamate + NADH + H+ (R04444, EC 1.2.1.88). Catalysed by RHH-type transcriptional regulator, proline utilization regulon repressor / proline dehydrogenase / delta 1-pyrroline-5-carboxylate dehydrogenase: putA.
- L-1-Pyrroline-3-hydroxy-5-carboxylate => L-erythro-4-Hydroxyglutamate. L-1-Pyrroline-3-hydroxy-5-carboxylate + NADP+ + 2 H2O <=> L-erythro-4-Hydroxyglutamate + NADPH + H+ (R04445, EC 1.2.1.88). Catalysed by RHH-type transcriptional regulator, proline utilization regulon repressor / proline dehydrogenase / delta 1-pyrroline-5-carboxylate dehydrogenase: putA.

Modules complete in this genome:
- Proline degradation, proline => glutamate (M00970)
